# Pyrimidine metabolism - Streptococcus pneumoniae CGSP14 (serotype 14)
KEGG pathway spw00240
Organism: Streptococcus pneumoniae CGSP14 (serotype 14) (Prokaryotes > Bacteria > Bacilli > Streptococcus)
Genes are placed on KEGG's reference pathway by orthology. The organism may not use every step.
Class: Metabolism > Nucleotide metabolism

Pyrimidine deoxyribonucleotide biosynthesis, UDP => dTTP (module M00938, complete in this genome)
(1) UDP => dUDP. dUDP + Thioredoxin disulfide + H2O <=> Thioredoxin + UDP (R02018, EC 1.17.4.1). Catalysed by ribonucleoside-diphosphate reductase alpha chain: nrdE (SPCG_1118); ribonucleoside-diphosphate reductase beta chain: nrdF (SPCG_1117).
(2) dUDP <=> dUTP. ATP + dUDP <=> ADP + dUTP (R02331, EC 2.7.4.6). Catalysed by nucleoside-diphosphate kinase: ndk (SPCG_1923).
(3) dUTP => dUMP. dUTP + H2O <=> dUMP + Diphosphate (R02100, EC 3.6.1.23). Catalysed by dUTP diphosphatase: dut (SPCG_0021).
(4) dUMP => dTMP. dUMP + 5,10-Methylenetetrahydrofolate <=> Dihydrofolate + dTMP (R02101, EC 2.1.1.45). Catalysed by thymidylate synthase: thyA (SPCG_0625).
(5) dTMP => dTDP. ATP + dTMP <=> ADP + dTDP (R02094, EC 2.7.4.9). Catalysed by dTMP kinase: tmk (SPCG_0909).
(6) dTDP <=> dTTP. ATP + dTDP <=> ADP + dTTP (R02093, EC 2.7.4.6). Catalysed by nucleoside-diphosphate kinase: ndk.

Pyrimidine ribonucleotide biosynthesis, UMP => UDP/UTP,CDP/CTP (module M00052, complete in this genome)
(1) UMP <=> UDP. ATP + UMP <=> ADP + UDP (R00158, EC 2.7.4.22). Catalysed by uridylate kinase: pyrH (SPCG_0918).
(2) UDP <=> UTP. ATP + UDP <=> ADP + UTP (R00156, EC 2.7.4.6). Catalysed by nucleoside-diphosphate kinase: ndk.
(3) UTP => CTP. ATP + UTP + Ammonia <=> ADP + Orthophosphate + CTP (R00571, EC 6.3.4.2). Catalysed by CTP synthase: pyrG (SPCG_0473). Alternatively: ATP + UTP + L-Glutamine + H2O <=> ADP + Orthophosphate + CTP + L-Glutamate (R00573, EC 6.3.4.2). Catalysed by CTP synthase: pyrG.
(4) CTP <=> CDP. ATP + CDP <=> ADP + CTP (R00570, EC 2.7.4.6). Catalysed by nucleoside-diphosphate kinase: ndk.

Deoxyribonucleotide biosynthesis, ADP/GDP/CDP/UDP => dATP/dGTP/dCTP/dUTP (module M00053, complete in this genome)
(1) ADP => dADP. dADP + Thioredoxin disulfide + H2O <=> Thioredoxin + ADP (R02017, EC 1.17.4.1). Catalysed by ribonucleoside-diphosphate reductase alpha chain: nrdE; ribonucleoside-diphosphate reductase beta chain: nrdF.
(2) dADP => dATP. ATP + dADP <=> ADP + dATP (R01137, EC 2.7.4.6). Catalysed by nucleoside-diphosphate kinase: ndk.
(3) New starting compound: GDP => dGDP. dGDP + Thioredoxin disulfide + H2O <=> GDP + Thioredoxin (R02019, EC 1.17.4.1). Catalysed by ribonucleoside-diphosphate reductase alpha chain: nrdE; ribonucleoside-diphosphate reductase beta chain: nrdF.
(4) dGDP => dGTP. ATP + dGDP <=> ADP + dGTP (R01857, EC 2.7.4.6). Catalysed by nucleoside-diphosphate kinase: ndk.
(5) New starting compound: CDP => dCDP. dCDP + Thioredoxin disulfide + H2O <=> Thioredoxin + CDP (R02024, EC 1.17.4.1). Catalysed by ribonucleoside-diphosphate reductase alpha chain: nrdE; ribonucleoside-diphosphate reductase beta chain: nrdF.
(6) dCDP <=> dCTP. ATP + dCDP <=> ADP + dCTP (R02326, EC 2.7.4.6). Catalysed by nucleoside-diphosphate kinase: ndk.
(7) New starting compound: UDP => dUDP. Reaction R02018 (nrdE, nrdF), as in step 1 of module M00938.
(8) dUDP <=> dUTP. Reaction R02331 (ndk), as in step 2 of module M00938.

De novo pyrimidine biosynthesis, glutamine (+ PRPP) => UMP (module M00051, partly present)
(1) L-Glutamine => Carbamoyl phosphate. 2 ATP + L-Glutamine + HCO3- + H2O <=> 2 ADP + Orthophosphate + L-Glutamate + Carbamoyl phosphate (R00575, EC 6.3.5.5). Catalysed by carbamoyl-phosphate synthase large subunit: carB (SPCG_1239); carbamoyl-phosphate synthase small subunit: carA (SPCG_1240).
(2) Carbamoyl phosphate => N-Carbamoyl-L-aspartate. Carbamoyl phosphate + L-Aspartate <=> Orthophosphate + N-Carbamoyl-L-aspartate (R01397, EC 2.1.3.2). Catalysed by aspartate carbamoyltransferase catalytic subunit: pyrB (SPCG_1241).
(3) N-Carbamoyl-L-aspartate <=> (S)-Dihydroorotate. (S)-Dihydroorotate + H2O <=> N-Carbamoyl-L-aspartate (R01993, EC 3.5.2.3). Catalysed by dihydroorotase: SPCG_1130.
(4) (S)-Dihydroorotate <=> Orotate. (S)-Dihydroorotate + Fumarate <=> Orotate + Succinate (R01867, EC 1.3.98.1). Catalysed by dihydroorotate dehydrogenase (fumarate): SPCG_0713. Alternatively: (S)-Dihydroorotate + NAD+ <=> Orotate + H+ + NADH (R01869, EC 1.3.1.14). Catalysed by dihydroorotate dehydrogenase electron transfer subunit: pyrDII (SPCG_0939); dihydroorotate dehydrogenase (NAD+) catalytic subunit: pyrD (SPCG_0940).
(5) Orotate + 5-Phospho-alpha-D-ribose 1-diphosphate <=> Orotidine 5'-phosphate. Orotidine 5'-phosphate + Diphosphate <=> Orotate + 5-Phospho-alpha-D-ribose 1-diphosphate (R01870, EC 2.4.2.10). Catalysed by orotate phosphoribosyltransferase: pyrE (SPCG_0654).
(6) Orotidine 5'-phosphate => UMP. Orotidine 5'-phosphate <=> UMP + CO2 (R00965, EC 4.1.1.23). Catalysed by orotidine-5'-phosphate decarboxylase: pyrF (SPCG_0653).

Further reactions
* 3-Oxopropanoate => 3-Hydroxypropanoate. 3-Hydroxypropanoate + NADP+ <=> 3-Oxopropanoate + NADPH + H+ (R09289, EC 1.1.1.-). Catalysed by 3-hydroxy acid dehydrogenase / malonic semialdehyde reductase: ydfG (SPCG_1884).
* Uracil => UMP. UMP + Diphosphate <=> Uracil + 5-Phospho-alpha-D-ribose 1-diphosphate (R00966, EC 2.4.2.9). Catalysed by uracil phosphoribosyltransferase: SPCG_0695; pyrimidine operon attenuation protein / uracil phosphoribosyltransferase: pyrR (SPCG_1242).
* UMP => Uridine. UMP + H2O <=> Uridine + Orthophosphate (R00963, EC 3.1.3.-). Catalysed by pyrimidine 5'-nucleotidase: SPCG_1126.
* Uridine => UMP. ATP + Uridine <=> ADP + UMP (R00964, EC 2.7.1.48). Catalysed by uridine kinase: SPCG_0216, udK (SPCG_1092).
* Uridine => UMP. UTP + Uridine <=> UDP + UMP (R00967). Catalysed by uridine kinase: SPCG_0216, udK.
* Uridine => UMP. GTP + Uridine <=> GDP + UMP (R00968, EC 2.7.1.48). Catalysed by uridine kinase: SPCG_0216, udK.
* Uridine => UMP. ITP + Uridine <=> IDP + UMP (R00970). Catalysed by uridine kinase: SPCG_0216, udK.
* Uridine <=> Uracil. Uridine + Orthophosphate <=> Uracil + alpha-D-Ribose 1-phosphate (R01876, EC 2.4.2.2). Catalysed by pyrimidine-nucleoside phosphorylase: pdp (SPCG_0784).
* Uridine => UMP. dGTP + Uridine <=> dGDP + UMP (R01880). Catalysed by uridine kinase: SPCG_0216, udK.
* Uridine => UMP. dTTP + Uridine <=> dTDP + UMP (R02097). Catalysed by uridine kinase: SPCG_0216, udK.
* Uridine => UMP. dCTP + Uridine <=> dCDP + UMP (R02327). Catalysed by uridine kinase: SPCG_0216, udK.
* Uridine => UMP. dUTP + Uridine <=> dUDP + UMP (R02332). Catalysed by uridine kinase: SPCG_0216, udK.
* dUMP => dUDP. ATP + dUMP <=> ADP + dUDP (R02098, EC 2.7.4.9). Catalysed by dTMP kinase: tmk.
* dUMP => Deoxyuridine. dUMP + H2O <=> Deoxyuridine + Orthophosphate (R02102, EC 3.1.3.-). Catalysed by pyrimidine 5'-nucleotidase: SPCG_1126.
* Deoxyuridine => dUMP. ATP + Deoxyuridine <=> ADP + dUMP (R02099, EC 2.7.1.21). Catalysed by thymidine kinase: tdk (SPCG_0997).
* Deoxyuridine <=> Uracil. Deoxyuridine + Orthophosphate <=> Uracil + 2-Deoxy-D-ribose 1-phosphate (R02484, EC 2.4.2.2). Catalysed by pyrimidine-nucleoside phosphorylase: pdp.
* dTMP => Thymidine. dTMP + H2O <=> Thymidine + Orthophosphate (R01569, EC 3.1.3.-). Catalysed by pyrimidine 5'-nucleotidase: SPCG_1126.
* Thymidine => dTMP. ATP + Thymidine <=> ADP + dTMP (R01567, EC 2.7.1.21). Catalysed by thymidine kinase: tdk.
* Thymidine <=> Thymine + 2-Deoxy-D-ribose 1-phosphate. Thymidine + Orthophosphate <=> Thymine + 2-Deoxy-D-ribose 1-phosphate (R01570, EC 2.4.2.2). Catalysed by pyrimidine-nucleoside phosphorylase: pdp.
* UTP => dUTP. UTP + Formate <=> dUTP + CO2 + H2O (R11635, EC 1.1.98.6). Catalysed by ribonucleoside-triphosphate reductase (formate): SPCG_0212.
* Cytosine <=> Cytidine. Cytidine + Orthophosphate <=> Cytosine + alpha-D-Ribose 1-phosphate (R02296, EC 2.4.2.2). Catalysed by pyrimidine-nucleoside phosphorylase: pdp.
* Cytidine => CMP. ATP + Cytidine <=> ADP + CMP (R00513, EC 2.7.1.48). Catalysed by uridine kinase: SPCG_0216, udK.
* CMP => Cytidine. CMP + H2O <=> Cytidine + Orthophosphate (R00511, EC 3.1.3.-). Catalysed by pyrimidine 5'-nucleotidase: SPCG_1126.
* Cytidine => CMP. UTP + Cytidine <=> UDP + CMP (R00516). Catalysed by uridine kinase: SPCG_0216, udK.
* CMP <=> CDP. ATP + CMP <=> ADP + CDP (R00512, EC 2.7.4.25). Catalysed by CMP/dCMP kinase: cmk (SPCG_1583).
* dCMP => dUMP. dCMP + H2O <=> dUMP + Ammonia (R01663, EC 3.5.4.12). Catalysed by dCMP deaminase: SPCG_0694.
* dCMP => Deoxycytidine. dCMP + H2O <=> Deoxycytidine + Orthophosphate (R01664, EC 3.1.3.-). Catalysed by pyrimidine 5'-nucleotidase: SPCG_1126.
* dCMP <=> dCDP. ATP + dCMP <=> ADP + dCDP (R01665, EC 2.7.4.25). Catalysed by CMP/dCMP kinase: cmk.
* 2'-Deoxy-5-hydroxymethylcytidine-5'-diphosphate => 2'-Deoxy-5-hydroxymethylcytidine-5'-triphosphate. 2'-Deoxy-5-hydroxymethylcytidine-5'-diphosphate + ATP <=> 2'-Deoxy-5-hydroxymethylcytidine-5'-triphosphate + ADP (R00139, EC 2.7.4.6). Catalysed by nucleoside-diphosphate kinase: ndk.
* Deoxycytidine => Deoxyuridine. Deoxycytidine + H2O <=> Deoxyuridine + Ammonia (R02485, EC 3.5.4.5). Catalysed by cytidine deaminase: cdd (SPCG_0786).
* Cytidine => CMP. GTP + Cytidine <=> GDP + CMP (R00517, EC 2.7.1.48). Catalysed by uridine kinase: SPCG_0216, udK.
* Cytidine => CMP. dATP + Cytidine <=> dADP + CMP (R01548). Catalysed by uridine kinase: SPCG_0216, udK.
* Cytidine => Uridine. Cytidine + H2O <=> Uridine + Ammonia (R01878, EC 3.5.4.5). Catalysed by cytidine deaminase: cdd.
* Cytidine => CMP. dGTP + Cytidine <=> dGDP + CMP (R02091). Catalysed by uridine kinase: SPCG_0216, udK.
* Cytidine => CMP. dCTP + Cytidine <=> dCDP + CMP (R02371). Catalysed by uridine kinase: SPCG_0216, udK.
* Cytidine => CMP. dUTP + Cytidine <=> dUDP + CMP (R02372). Catalysed by uridine kinase: SPCG_0216, udK.
* CTP => dCTP. CTP + Formate <=> dCTP + CO2 + H2O (R11636, EC 1.1.98.6). Catalysed by ribonucleoside-triphosphate reductase (formate): SPCG_0212.

Modules complete in this genome
* Pyrimidine ribonucleotide biosynthesis, UMP => UDP/UTP,CDP/CTP (M00052)
* Deoxyribonucleotide biosynthesis, ADP/GDP/CDP/UDP => dATP/dGTP/dCTP/dUTP (M00053)
* Pyrimidine deoxyribonucleotide biosynthesis, UDP => dTTP (M00938)
